# Vancomycin resistance - Streptococcus pyogenes NZ131 (serotype M49)
KEGG pathway soz01502
Organism: Streptococcus pyogenes NZ131 (serotype M49) (Prokaryotes > Bacteria > Bacilli > Streptococcus)
Projected from a reference pathway through KEGG orthologs, so not all of it need apply to this organism.
Class: Human Diseases > Drug resistance: antimicrobial

Vancomycin (VCM) is a glycopeptide antibiotic agent that inhibits the synthesis of peptidolgycan in the production of bacterial cell walls. It is active in most Gram-positive bacteria and acts by binding to the D-Ala-D-Ala C-terminus of pentapeptide, thus blocking the addition of subunits to the peptidoglycan backbone. The resistance to VCM was first described among enterococci in the late 1980s in Europe. Subsequently, vancomycin-resistant enteococci (VRE) have been observed in many countries. The genes encoding resistance are carried on plasmids that can tranfer themselves from cell to cell and on tranponsons that can jump from plamids to the chromosome. Up to now, at least six resistance operon types are characterized, namely VanA, VanB, VanC, VanD, VanE and VanG. The VanA and VanB operons are detected on plasmids or in the chromosome, whereas the rest are found in the chromosome. In addition, Streptomyces, which is non-pathogenic, non-glycopeptide-producing actinomycete, also shows high-level resistance to VCM. In Streptomyces, novel genes (vanK and vanJ) are characterized with no counterparts found in the resistance clusters of pathogenic bacteria. The expression of vancomycin resistance pathway is induced by the VanS-VanR two component system, and D-Ala-D-Lac or D-Ala-D-Ser dipsipeptides are formed in place of D-Ala-D-Ala dipeptide. Thus, VCM cannot bind to pentadepsipeptide[D-Lac] or pentadepsipeptide[D-Ser]. The D-Ala-D-Lac variation shows high levels of resistance to VCM, especially in VanA type, wheras the D-Ala-D-Ser variation shows low levels of resistance. The modified pepidoglycan can interact with cross-linking enzymes (PBPs), thus cell wall is successfully formed.

[Genes]
- ddlA (Spy49_1137c): D-alanine--D-alanine ligase [K01921; EC 6.3.2.4]
- alr (Spy49_1408c): Alanine racemase [K01775; EC 5.1.1.1]
- murF (Spy49_1136c): UDP-N-acetylmuramoyl-tripeptide-D-alanyl-D-alanine ligase [K01929; EC 6.3.2.10]
- mraY (Spy49_1290c): Phospho-N-acetylmuramoyl-pentapeptide-transferase [K01000; EC 2.7.8.13]
- murG (Spy49_1176c): UDP-N-acetylglucosamine--N-acetylmuramyl-(pentapeptide) pyrophosphoryl-undecaprenol N-acetylglucosamine transferase [K02563; EC 2.4.1.227]
- Spy49_1378c: D-alanyl-D-alanine carboxypeptidase [K07260; EC 3.4.17.14]
